Pathway: Novobiocin biosynthesis - Yersinia pseudotuberculosis IP 32953 (serotype 1)
KEGG pathway ypo00401
Organism: Yersinia pseudotuberculosis IP 32953 (serotype 1) (Prokaryotes > Bacteria > Enterobacteria > Yersinia)
The steps and any description are KEGG's general ones. This genome's genes are matched to them by orthology.
Class: Metabolism > Biosynthesis of other secondary metabolites

Reactions
- L-Tyrosine <=> 3-(4-Hydroxyphenyl)pyruvate. L-Tyrosine + 2-Oxoglutarate <=> 3-(4-Hydroxyphenyl)pyruvate + L-Glutamate (R00734, EC 2.6.1.1, 2.6.1.57, 2.6.1.9). Catalysed by aspartate aminotransferase: aspC (BZ17_1083); histidinol-phosphate aminotransferase: hisC (BZ17_955); aromatic-amino-acid transaminase: tyrB (BZ17_2193).
- Prephenate => 3-(4-Hydroxyphenyl)pyruvate. Prephenate + NAD+ <=> 3-(4-Hydroxyphenyl)pyruvate + CO2 + NADH + H+ (R01728, EC 1.3.1.12). Catalysed by chorismate mutase / prephenate dehydrogenase: tyrA (BZ17_1709).
